One subsystem of RPMI_8226 (SysBioChalmers/EnzymeConstrained_humanModels), a genome-scale metabolic model of Homo sapiens: 9 reactions and 7 genes.

reaction | equation | compartment | EC | gene rule | PMID
HMR_6901 | farnesyl-PP + 7 isopentenyl-pPP => all-trans-decaprenyl-diphosphate + 7 PPi | cytosol | 2.5.1.91 | PDSS1 or PDSS2 | -
HMR_6903 | 4-hydroxybenzoate + all-trans-decaprenyl-diphosphate => 3-decaprenyl-4-hydroxybenzoate + PPi | mitochondria | 2.5.1.39 | COQ2 | -
HMR_6904 | 3-decaprenyl-4-hydroxybenzoate + H+ + NADPH + O2 => 3,4-dihydroxy-5-all-trans-decaprenylbenzoate + H2O + NADP+ | mitochondria | 1.14.13.- | COQ6 | -
HMR_6905 | 3,4-dihydroxy-5-all-trans-decaprenylbenzoate + SAM => 3-methoxy-4-hydroxy-5-all-trans-decaprenylbenzoate + H+ + SAH | mitochondria | 2.1.1.114 | COQ3 | -
HMR_6906 | 3-methoxy-4-hydroxy-5-all-trans-decaprenylbenzoate + H+ => 2-methoxy-6-(all-trans-decaprenyl)phenol + CO2 | mitochondria | 4.1.1.- | - | -
HMR 6907 | 2-methoxy-6-(all-trans-decaprenyl)phenol + H+ + NADPH + O2 => 2-methoxy-6-all trans-decaprenyl-2-methoxy-1,4-benzoquinol + H2O + NADP+ | mitochondria | 1.14.13.- | COQ6 | -
2-Methoxy-6-Polyprenyl-1, 4-Benzoquinol Methylase | 2-methoxy-6-all trans-decaprenyl-2-methoxy-1,4-benzoquinol + SAM => 6-methoxy-3-methyl-2-all-trans-decaprenyl-1,4-benzoquinol + H+ + SAH | mitochondria | 2.1.1.201 | COQ5 | -
HMR 6909 | 6-methoxy-3-methyl-2-all-trans-decaprenyl-1,4-benzoquinol + H+ + NADPH + O2 => 3-demethylubiquinol-10 + H2O + NADP+ | mitochondria | 1.14.-.- | COQ7 | -
3-Demethylubiquinol 3-O-Methyltransferase | 3-demethylubiquinol-10 + SAM => H+ + SAH + ubiquinol | mitochondria | 2.1.1.64 | COQ3 | -

Subsystem: Terpenoid backbone biosynthesis